A KEGG organism pathway
Organism: Phormidium sp. PBR-2020 (Prokaryotes > Bacteria > Cyanobacteriota > Phormidium) (part 2 of 2)
Genes are placed on KEGG's reference pathway by orthology. The organism may not use every step.

[Reaction sequence 14 (genes listed for only part of it)]
2. 2,5-Diamino-6-(5-phospho-D-ribosylamino)pyrimidin-4(3H)-one => 5-Amino-6-(5'-phosphoribosylamino)uracil. 2,5-Diamino-6-(5-phospho-D-ribosylamino)pyrimidin-4(3H)-one + H2O <=> 5-Amino-6-(5'-phosphoribosylamino)uracil + Ammonia (R03459, EC 3.5.4.26). Catalysed by diaminohydroxyphosphoribosylaminopyrimidine deaminase / 5-amino-6-(5-phosphoribosylamino)uracil reductase: ribD (JWS08_18295).
3. 5-Amino-6-(5'-phosphoribosylamino)uracil => 5-Amino-6-(5'-phospho-D-ribitylamino)uracil. 5-Amino-6-(5'-phospho-D-ribitylamino)uracil + NADP+ <=> 5-Amino-6-(5'-phosphoribosylamino)uracil + NADPH + H+ (R03458, EC 1.1.1.193). Catalysed by diaminohydroxyphosphoribosylaminopyrimidine deaminase / 5-amino-6-(5-phosphoribosylamino)uracil reductase: ribD.
4. 5-Amino-6-(5'-phospho-D-ribitylamino)uracil => 5-Amino-6-(1-D-ribitylamino)uracil. Reaction R07280. No gene is listed for this step.
5. New starting compound: D-Ribulose 5-phosphate => L-3,4-Dihydroxybutan-2-one 4-phosphate. D-Ribulose 5-phosphate <=> L-3,4-Dihydroxybutan-2-one 4-phosphate + Formate (R07281, EC 4.1.99.12). Catalysed by 3,4-dihydroxy 2-butanone 4-phosphate synthase / GTP cyclohydrolase II: ribA.
6. 5-Amino-6-(1-D-ribitylamino)uracil + L-3,4-Dihydroxybutan-2-one 4-phosphate => 6,7-Dimethyl-8-(D-ribityl)lumazine. 5-Amino-6-(1-D-ribitylamino)uracil + L-3,4-Dihydroxybutan-2-one 4-phosphate <=> 6,7-Dimethyl-8-(D-ribityl)lumazine + 2 H2O + Orthophosphate (R04457, EC 2.5.1.78). Catalysed by 6,7-dimethyl-8-ribityllumazine synthase: ribH (JWS08_02105).
7. 6,7-Dimethyl-8-(D-ribityl)lumazine => Riboflavin. 2 6,7-Dimethyl-8-(D-ribityl)lumazine <=> Riboflavin + 5-Amino-6-(1-D-ribitylamino)uracil (R00066, EC 2.5.1.9). Catalysed by riboflavin synthase: ribE (JWS08_16925).
8. Riboflavin => FMN. ATP + Riboflavin <=> ADP + FMN (R00549, EC 2.7.1.26). Catalysed by riboflavin kinase / FMN adenylyltransferase: JWS08_18795.
9. FMN => FAD. ATP + FMN <=> Diphosphate + FAD (R00161, EC 2.7.7.2). Catalysed by riboflavin kinase / FMN adenylyltransferase: JWS08_18795.

[Reaction sequence 15 (genes listed for only part of it)]
1. Cob(II)yrinate a,c diamide => Adenosyl cobyrinate a,c diamide. 2 ATP + 2 Cob(II)yrinate a,c diamide + [Reduced NADPH---hemoprotein reductase] <=> 2 Triphosphate + 2 Adenosyl cobyrinate a,c diamide + [Oxidized NADPH---hemoprotein reductase] (R12184, EC 2.5.1.17). Catalysed by cob(I)alamin adenosyltransferase: JWS08_10855.
2. Adenosyl cobyrinate a,c diamide => Adenosyl cobyrinate hexaamide. Adenosyl cobyrinate a,c diamide + 4 L-Glutamine + 4 ATP + 4 H2O <=> Adenosyl cobyrinate hexaamide + 4 L-Glutamate + 4 Orthophosphate + 4 ADP (R05225, EC 6.3.5.10). Catalysed by adenosylcobyric acid synthase: JWS08_10860, cobQ (JWS08_16040).
3. Adenosyl cobyrinate hexaamide => Adenosyl cobinamide. ATP + Adenosyl cobyrinate hexaamide + (R)-1-Aminopropan-2-ol <=> ADP + Orthophosphate + Adenosyl cobinamide (R07302, EC 6.3.1.10). Catalysed by adenosylcobinamide-phosphate synthase: cobD (JWS08_19330).
4. Adenosyl cobinamide => Adenosyl cobinamide phosphate. Adenosyl cobinamide + ATP <=> Adenosyl cobinamide phosphate + ADP (R05221, EC 2.7.1.156). Catalysed by adenosylcobinamide kinase / adenosylcobinamide-phosphate guanylyltransferase: cobU (JWS08_07360). Alternatively: Adenosyl cobinamide + GTP <=> Adenosyl cobinamide phosphate + GDP (R06558, EC 2.7.1.156). Catalysed by adenosylcobinamide kinase / adenosylcobinamide-phosphate guanylyltransferase: cobU.
- Alternative to steps 3-4: Adenosyl cobyrinate hexaamide => Adenosyl cobinamide phosphate. Adenosyl cobyrinate hexaamide + D-1-Aminopropan-2-ol O-phosphate + ATP <=> Adenosyl cobinamide phosphate + ADP + Orthophosphate (R06529, EC 6.3.1.10). Catalysed by adenosylcobinamide-phosphate synthase: cobD.
5. Adenosyl cobinamide phosphate => Adenosine-GDP-cobinamide. Adenosyl cobinamide phosphate + GTP <=> Adenosine-GDP-cobinamide + Diphosphate (R05222, EC 2.7.7.62). Catalysed by adenosylcobinamide kinase / adenosylcobinamide-phosphate guanylyltransferase: cobU.
6. New starting compound: Dimethylbenzimidazole => N1-(5-Phospho-alpha-D-ribosyl)-5,6-dimethylbenzimidazole. Reaction R04148. No gene is listed for this step.
7. N1-(5-Phospho-alpha-D-ribosyl)-5,6-dimethylbenzimidazole => alpha-Ribazole. Reaction R04594. No gene is listed for this step.
8. Adenosine-GDP-cobinamide + alpha-Ribazole => Cobamide coenzyme. Cobamide coenzyme + GMP <=> Adenosine-GDP-cobinamide + alpha-Ribazole (R05223, EC 2.7.8.26). Catalysed by adenosylcobinamide-GDP ribazoletransferase: JWS08_14620.

[Reaction sequence 16 (genes listed for only part of it)]
1. Malonyl-[acyl-carrier protein] => Malonyl-[acp] methyl ester. Reaction R09543. No gene is listed for this step.
2. Malonyl-[acp] methyl ester => 3-Ketoglutaryl-[acp] methyl ester. Malonyl-[acp] methyl ester + Malonyl-[acyl-carrier protein] <=> 3-Ketoglutaryl-[acp] methyl ester + CO2 + Acyl-carrier protein (R10115, EC 2.3.1.179). Catalysed by 3-oxoacyl-[acyl-carrier-protein] synthase II: JWS08_10850, fabF (JWS08_14150).
3. 3-Ketoglutaryl-[acp] methyl ester => 3-Hydroxyglutaryl-[acp] methyl ester. 3-Ketoglutaryl-[acp] methyl ester + NADPH + H+ <=> 3-Hydroxyglutaryl-[acp] methyl ester + NADP+ (R10116, EC 1.1.1.100). Catalysed by 3-oxoacyl-[acyl-carrier protein] reductase: fabG (JWS08_13410).
4. 3-Hydroxyglutaryl-[acp] methyl ester => Enoylglutaryl-[acp] methyl ester. 3-Hydroxyglutaryl-[acp] methyl ester <=> Enoylglutaryl-[acp] methyl ester + H2O (R10117, EC 4.2.1.59). Catalysed by 3-hydroxyacyl-[acyl-carrier-protein] dehydratase: fabZ (JWS08_19100).
5. Enoylglutaryl-[acp] methyl ester => Glutaryl-[acp] methyl ester. Enoylglutaryl-[acp] methyl ester + NADPH + H+ <=> Glutaryl-[acp] methyl ester + NADP+ (R10118, EC 1.3.1.10). Catalysed by enoyl-[acyl-carrier protein] reductase I: fabI (JWS08_16850).
6. Glutaryl-[acp] methyl ester => 3-Ketopimeloyl-[acp] methyl ester. Glutaryl-[acp] methyl ester + Malonyl-[acyl-carrier protein] <=> 3-Ketopimeloyl-[acp] methyl ester + CO2 + Acyl-carrier protein (R10119, EC 2.3.1.179). Catalysed by 3-oxoacyl-[acyl-carrier-protein] synthase II: JWS08_10850, fabF.
7. 3-Ketopimeloyl-[acp] methyl ester => 3-Hydroxypimeloyl-[acp] methyl ester. 3-Ketopimeloyl-[acp] methyl ester + NADPH + H+ <=> 3-Hydroxypimeloyl-[acp] methyl ester + NADP+ (R10120, EC 1.1.1.100). Catalysed by 3-oxoacyl-[acyl-carrier protein] reductase: fabG.
8. 3-Hydroxypimeloyl-[acp] methyl ester => Enoylpimeloyl-[acp] methyl ester. 3-Hydroxypimeloyl-[acp] methyl ester <=> Enoylpimeloyl-[acp] methyl ester + H2O (R10121, EC 4.2.1.59). Catalysed by 3-hydroxyacyl-[acyl-carrier-protein] dehydratase: fabZ.
9. Enoylpimeloyl-[acp] methyl ester => Pimeloyl-[acyl-carrier protein] methyl ester. Enoylpimeloyl-[acp] methyl ester + NADPH + H+ <=> Pimeloyl-[acyl-carrier protein] methyl ester + NADP+ (R10122, EC 1.3.1.10). Catalysed by enoyl-[acyl-carrier protein] reductase I: fabI.
10. Pimeloyl-[acyl-carrier protein] methyl ester => Pimeloyl-[acyl-carrier protein]. Reaction R09725. No gene is listed for this step.

[Reaction sequence 17]
1. L-Glutamine => Carbamoyl phosphate. 2 ATP + L-Glutamine + HCO3- + H2O <=> 2 ADP + Orthophosphate + L-Glutamate + Carbamoyl phosphate (R00575, EC 6.3.5.5). Catalysed by carbamoyl-phosphate synthase large subunit: carB (JWS08_20495); carbamoyl-phosphate synthase small subunit: carA (JWS08_12745).
2. Carbamoyl phosphate => N-Carbamoyl-L-aspartate. Carbamoyl phosphate + L-Aspartate <=> Orthophosphate + N-Carbamoyl-L-aspartate (R01397, EC 2.1.3.2). Catalysed by aspartate carbamoyltransferase catalytic subunit: JWS08_21450.
3. N-Carbamoyl-L-aspartate => (S)-Dihydroorotate. (S)-Dihydroorotate + H2O <=> N-Carbamoyl-L-aspartate (R01993, EC 3.5.2.3). Catalysed by dihydroorotase: JWS08_04095, JWS08_21370.
4. (S)-Dihydroorotate => Orotate. (S)-Dihydroorotate + Fumarate <=> Orotate + Succinate (R01867, EC 1.3.98.1). Catalysed by dihydroorotate dehydrogenase (fumarate): JWS08_08745. Alternatively: (S)-Dihydroorotate + Quinone <=> Orotate + Hydroquinone (R01868, EC 1.3.5.2). Catalysed by dihydroorotate dehydrogenase: JWS08_01235.
5. Orotate + 5-Phospho-alpha-D-ribose 1-diphosphate => Orotidine 5'-phosphate. Orotidine 5'-phosphate + Diphosphate <=> Orotate + 5-Phospho-alpha-D-ribose 1-diphosphate (R01870, EC 2.4.2.10). Catalysed by orotate phosphoribosyltransferase: JWS08_13530; uridine monophosphate synthetase: JWS08_15865.
6. Orotidine 5'-phosphate => UMP. Orotidine 5'-phosphate <=> UMP + CO2 (R00965, EC 4.1.1.23). Catalysed by orotidine-5'-phosphate decarboxylase: pyrF (JWS08_21515); uridine monophosphate synthetase: JWS08_15865.

[Reaction sequence 18 (genes listed for only part of it)]
1. Sulfur-carrier protein => Adenylyl-[sulfur-carrier protein]. Reaction R07459. No gene is listed for this step.
2. Adenylyl-[sulfur-carrier protein] => Thiocarboxy-[sulfur-carrier protein]. Reaction R07461. No gene is listed for this step.
3. New starting compound: L-Tyrosine => Iminoglycine. Reaction R10246. No gene is listed for this step.
4. 1-Deoxy-D-xylulose 5-phosphate + Iminoglycine + Thiocarboxy-[sulfur-carrier protein] => 2-[(2R,5Z)-2-Carboxy-4-methylthiazol-5(2H)-ylidene]ethyl phosphate. 1-Deoxy-D-xylulose 5-phosphate + Iminoglycine + Thiocarboxy-[sulfur-carrier protein] <=> 2-[(2R,5Z)-2-Carboxy-4-methylthiazol-5(2H)-ylidene]ethyl phosphate + Sulfur-carrier protein + 2 H2O (R10247, EC 2.8.1.10). Catalysed by thiazole synthase: thiO (JWS08_04910).
5. 2-[(2R,5Z)-2-Carboxy-4-methylthiazol-5(2H)-ylidene]ethyl phosphate => 2-(2-Carboxy-4-methylthiazol-5-yl)ethyl phosphate. Reaction R09977. No gene is listed for this step.
6. New starting compound: Aminoimidazole ribotide => 4-Amino-2-methyl-5-(phosphooxymethyl)pyrimidine. Aminoimidazole ribotide + S-Adenosyl-L-methionine <=> 4-Amino-2-methyl-5-(phosphooxymethyl)pyrimidine + 5'-Deoxyadenosine + L-Methionine + Formate + CO (R03472, EC 4.1.99.17). Catalysed by phosphomethylpyrimidine synthase: thiC (JWS08_12825).
7. 4-Amino-2-methyl-5-(phosphooxymethyl)pyrimidine => 4-Amino-5-hydroxymethyl-2-methylpyrimidine diphosphate. ATP + 4-Amino-2-methyl-5-(phosphooxymethyl)pyrimidine <=> ADP + 4-Amino-5-hydroxymethyl-2-methylpyrimidine diphosphate (R04509, EC 2.7.4.7). Catalysed by hydroxymethylpyrimidine/phosphomethylpyrimidine kinase: thiD (JWS08_05160).
8. 4-Amino-5-hydroxymethyl-2-methylpyrimidine diphosphate + 2-(2-Carboxy-4-methylthiazol-5-yl)ethyl phosphate => Thiamin monophosphate. 4-Amino-5-hydroxymethyl-2-methylpyrimidine diphosphate + 2-(2-Carboxy-4-methylthiazol-5-yl)ethyl phosphate <=> Thiamin monophosphate + Diphosphate + CO2 (R10712, EC 2.5.1.3). Catalysed by thiamine-phosphate pyrophosphorylase: JWS08_02605.
9. Thiamin monophosphate => Thiamin diphosphate. ATP + Thiamin monophosphate <=> ADP + Thiamin diphosphate (R00617, EC 2.7.4.16). Catalysed by thiamine-monophosphate kinase: JWS08_19165.

[Reaction sequence 19 (genes listed for only part of it)]
1. Tetrahydrofolate => 5,10-Methylenetetrahydrofolate. 5,10-Methylenetetrahydrofolate + Glycine + H2O <=> Tetrahydrofolate + L-Serine (R00945, EC 2.1.2.1). Catalysed by glycine hydroxymethyltransferase: JWS08_21570.
2. 5,10-Methylenetetrahydrofolate <=> 5,10-Methenyltetrahydrofolate. 5,10-Methylenetetrahydrofolate + NADP+ <=> 5,10-Methenyltetrahydrofolate + NADPH (R01220, EC 1.5.1.5). Catalysed by methylenetetrahydrofolate dehydrogenase (NADP+) / methenyltetrahydrofolate cyclohydrolase: folD (JWS08_11920).
3. 5,10-Methenyltetrahydrofolate <=> 10-Formyltetrahydrofolate. 5,10-Methenyltetrahydrofolate + H2O <=> 10-Formyltetrahydrofolate + H+ (R01655, EC 3.5.4.9). Catalysed by methylenetetrahydrofolate dehydrogenase (NADP+) / methenyltetrahydrofolate cyclohydrolase: folD.
4. 10-Formyltetrahydrofolate => Tetrahydrofolate. Reaction R00943. No gene is listed for this step.

[Further reactions]
- Chorismate <=> 4-Hydroxybenzoate. 4-Hydroxybenzoate + Pyruvate <=> Chorismate (R01302, EC 4.1.3.40). Catalysed by chorismate lyase: JWS08_13670.
- 4-Hydroxybenzoate + all-trans-Polyprenyl diphosphate => 4-Hydroxy-3-polyprenylbenzoate. all-trans-Polyprenyl diphosphate + 4-Hydroxybenzoate <=> 4-Hydroxy-3-polyprenylbenzoate + Diphosphate (R05000, EC 2.5.1.39). Catalysed by 4-hydroxybenzoate polyprenyltransferase: JWS08_11670.
- 4-Hydroxy-3-polyprenylbenzoate => 2-Polyprenylphenol. 2-Polyprenylphenol + CO2 <=> 4-Hydroxy-3-polyprenylbenzoate (R04985, EC 4.1.1.98). Catalysed by 4-hydroxy-3-polyprenylbenzoate decarboxylase: JWS08_02920; flavin prenyltransferase: JWS08_04010.
- 2-Polyprenyl-6-methoxyphenol => 2-Methoxy-6-all-trans-polyprenyl-1,4-benzoquinol. 2-Polyprenyl-6-methoxyphenol + Oxygen <=> 2-Methoxy-6-all-trans-polyprenyl-1,4-benzoquinol + H2O (R12658, EC 1.14.13.-). Catalysed by 2-octaprenyl-6-methoxyphenol hydroxylase: JWS08_13735.
- Coproporphyrin III => Fe-coproporphyrin III. Fe-coproporphyrin III + 2 H+ <=> Coproporphyrin III + Fe2+ (R11329, EC 4.99.1.9). Catalysed by protoporphyrin/coproporphyrin ferrochelatase: JWS08_10075, hemH.
- D-Fructose 6-phosphate => D-Mannose 6-phosphate. D-Mannose 6-phosphate <=> D-Fructose 6-phosphate (R00772, EC 5.3.1.8). Catalysed by mannose-6-phosphate isomerase: JWS08_13265.
- 7,8-Dihydroneopterin => 6-(Hydroxymethyl)-7,8-dihydropterin. 7,8-Dihydroneopterin <=> Glycolaldehyde + 6-(Hydroxymethyl)-7,8-dihydropterin (R03504, EC 4.1.2.25). Catalysed by 7,8-dihydroneopterin aldolase/epimerase/oxygenase: folB (JWS08_11630).
- 6-(Hydroxymethyl)-7,8-dihydropterin => Dihydropteroate. 6-(Hydroxymethyl)-7,8-dihydropterin + 4-Aminobenzoate <=> Dihydropteroate + H2O (R03066, EC 2.5.1.15). Catalysed by dihydropteroate synthase: folP (JWS08_10550).
- 6-Hydroxymethyl-7,8-dihydropterin diphosphate => Dihydropteroate. 6-Hydroxymethyl-7,8-dihydropterin diphosphate + 4-Aminobenzoate <=> Diphosphate + Dihydropteroate (R03067, EC 2.5.1.15). Catalysed by dihydropteroate synthase: folP.
- Dihydropteroate => Dihydrofolate. ATP + Dihydropteroate + L-Glutamate <=> ADP + Orthophosphate + Dihydrofolate (R02237, EC 6.3.2.12, 6.3.2.17). Catalysed by dihydrofolate synthase / folylpolyglutamate synthase: JWS08_13345.
- UDP-glucose => UDP-glucuronate. UDP-glucose + H2O + 2 NAD+ <=> UDP-glucuronate + 2 NADH + 2 H+ (R00286, EC 1.1.1.22). Catalysed by UDPglucose 6-dehydrogenase: JWS08_20620.
- 3-Amino-2-oxopropyl phosphate => Pyridoxine phosphate. 3-Amino-2-oxopropyl phosphate + 1-Deoxy-D-xylulose 5-phosphate <=> Pyridoxine phosphate + Orthophosphate + 2 H2O (R05838, EC 2.6.99.2). Catalysed by pyridoxine 5-phosphate synthase: JWS08_14410.
- Pyridoxine phosphate => Pyridoxal phosphate. Pyridoxine phosphate + Oxygen <=> Hydrogen peroxide + Pyridoxal phosphate (R00278, EC 1.4.3.5). Catalysed by pyridoxamine 5'-phosphate oxidase: JWS08_19185.
- 5-Amino-6-(1-D-ribitylamino)uracil => 5-Amino-5-(4-hydroxybenzyl)-6-(D-ribitylimino)-5,6-dihydrouracil. 5-Amino-6-(1-D-ribitylamino)uracil + L-Tyrosine + S-Adenosyl-L-methionine <=> 5-Amino-5-(4-hydroxybenzyl)-6-(D-ribitylimino)-5,6-dihydrouracil + Iminoglycine + L-Methionine + 5'-Deoxyadenosine (R12161, EC 2.5.1.147). Catalysed by 5-amino-6-(D-ribitylamino)uracil---L-tyrosine 4-hydroxyphenyl transferase: cofH (JWS08_17640).
- 5-Amino-5-(4-hydroxybenzyl)-6-(D-ribitylimino)-5,6-dihydrouracil => 7,8-Didemethyl-8-hydroxy-5-deazariboflavin. 5-Amino-5-(4-hydroxybenzyl)-6-(D-ribitylimino)-5,6-dihydrouracil + S-Adenosyl-L-methionine <=> 7,8-Didemethyl-8-hydroxy-5-deazariboflavin + Ammonia + L-Methionine + 5'-Deoxyadenosine (R12162, EC 4.3.1.32). Catalysed by 7,8-didemethyl-8-hydroxy-5-deazariboflavin synthase: cofG (JWS08_01910).
- 7,8-Diaminononanoate => Dethiobiotin. ATP + 7,8-Diaminononanoate + CO2 <=> ADP + Orthophosphate + Dethiobiotin (R03182, EC 6.3.3.3). Catalysed by dethiobiotin synthetase: bioD.
- (2R)-O-Phospho-3-sulfolactate => (2R)-3-Sulfolactate. (2R)-O-Phospho-3-sulfolactate + H2O <=> (2R)-3-Sulfolactate + Orthophosphate (R05789, EC 3.1.3.71). Catalysed by 2-phosphosulfolactate phosphatase: JWS08_16610.
- 3-Aminopropanal => beta-Alanine. 3-Aminopropanal + NAD+ + H2O <=> beta-Alanine + NADH + H+ (R00904, EC 1.2.1.3). Catalysed by aldehyde dehydrogenase (NAD+): JWS08_15145.
- gamma-L-Glutamyl-L-cysteine => Glutathione. ATP + gamma-L-Glutamyl-L-cysteine + Glycine <=> ADP + Orthophosphate + Glutathione (R00497, EC 6.3.2.3). Catalysed by glutathione synthase: gshB (JWS08_00190).
- 2-Methyl-6-solanyl-1,4-benzoquinol => Plastoquinol-9. S-Adenosyl-L-methionine + 2-Methyl-6-solanyl-1,4-benzoquinol <=> S-Adenosyl-L-homocysteine + Plastoquinol-9 (R10709, EC 2.1.1.295). Catalysed by MPBQ/MSBQ methyltransferase: JWS08_11250.
- Chorismate => 4-Amino-4-deoxychorismate. Chorismate + L-Glutamine <=> 4-Amino-4-deoxychorismate + L-Glutamate (R01716, EC 2.6.1.85). Catalysed by para-aminobenzoate synthetase component I: JWS08_17145.
- 4-Amino-4-deoxychorismate => 4-Aminobenzoate. 4-Amino-4-deoxychorismate <=> 4-Aminobenzoate + Pyruvate (R05553, EC 4.1.3.38). Catalysed by 4-amino-4-deoxychorismate lyase: JWS08_09710.
- Heme => Heme O. Heme + H2O + trans,trans-Farnesyl diphosphate <=> Heme O + Diphosphate (R07411, EC 2.5.1.141). Catalysed by heme o synthase: JWS08_06640.
- GTP => 7,8-Dihydroneopterin 3'-triphosphate. GTP + H2O <=> 7,8-Dihydroneopterin 3'-triphosphate + Formate (R00424, EC 3.5.4.16). Catalysed by GTP cyclohydrolase IA: folE (JWS08_02565), folE (JWS08_21145).
- 7,8-Dihydroneopterin 3'-triphosphate => 6-Pyruvoyltetrahydropterin. 7,8-Dihydroneopterin 3'-triphosphate <=> 6-Pyruvoyltetrahydropterin + Triphosphate (R04286, EC 4.2.3.12). Catalysed by 6-pyruvoyltetrahydropterin/6-carboxytetrahydropterin synthase: JWS08_02555, JWS08_18510.
- 4-Methyl-5-(2-phosphooxyethyl)thiazole + 4-Amino-5-hydroxymethyl-2-methylpyrimidine diphosphate => Thiamin monophosphate. 4-Amino-5-hydroxymethyl-2-methylpyrimidine diphosphate + 4-Methyl-5-(2-phosphooxyethyl)thiazole <=> Diphosphate + Thiamin monophosphate (R03223, EC 2.5.1.3). Catalysed by thiamine-phosphate pyrophosphorylase: JWS08_02605.
- NAD+ => NADP+. ATP + NAD+ <=> ADP + NADP+ (R00104, EC 2.7.1.23). Catalysed by NAD+ kinase: JWS08_14290, JWS08_21075.
- Tetrahydrofolate <=> THF-L-glutamate. ATP + Tetrahydrofolate + L-Glutamate <=> ADP + Orthophosphate + THF-L-glutamate (R00942, EC 6.3.2.17). Catalysed by dihydrofolate synthase / folylpolyglutamate synthase: JWS08_13345.
- Thiamine => 5-(2-Hydroxyethyl)-4-methylthiazole + 4-Amino-5-hydroxymethyl-2-methylpyrimidine. Thiamine + H2O <=> 4-Amino-5-hydroxymethyl-2-methylpyrimidine + 5-(2-Hydroxyethyl)-4-methylthiazole + H+ (R02133, EC 3.5.99.2). Catalysed by thiaminase (transcriptional activator TenA): JWS08_11010.
- 4-Amino-5-hydroxymethyl-2-methylpyrimidine => 4-Amino-2-methyl-5-(phosphooxymethyl)pyrimidine. ATP + 4-Amino-5-hydroxymethyl-2-methylpyrimidine <=> ADP + 4-Amino-2-methyl-5-(phosphooxymethyl)pyrimidine (R03471, EC 2.7.1.49). Catalysed by hydroxymethylpyrimidine/phosphomethylpyrimidine kinase: thiD.
- Enzyme N6-(dihydrolipoyl)lysine <=> Enzyme N6-(lipoyl)lysine. Enzyme N6-(dihydrolipoyl)lysine + NAD+ <=> Enzyme N6-(lipoyl)lysine + NADH + H+ (R07618, EC 1.8.1.4). Catalysed by dihydrolipoyl dehydrogenase: lpdA (JWS08_03660).
- L-Methionine => S-Adenosyl-L-methionine. Orthophosphate + Diphosphate + S-Adenosyl-L-methionine <=> ATP + L-Methionine + H2O (R00177, EC 2.5.1.6). Catalysed by S-adenosylmethionine synthetase: metK (JWS08_17695).
- Nicotinate => Nicotinate D-ribonucleotide. Nicotinate D-ribonucleotide + Diphosphate + ADP + Orthophosphate <=> Nicotinate + 5-Phospho-alpha-D-ribose 1-diphosphate + ATP + H2O + H+ (R01724, EC 6.3.4.21). Catalysed by nicotinate phosphoribosyltransferase: JWS08_01290.
- Cob(I)alamin => Cobamide coenzyme. ATP + Cob(I)alamin <=> Triphosphate + Cobamide coenzyme (R01492, EC 2.5.1.17). Catalysed by cob(I)alamin adenosyltransferase: JWS08_10855.
- 3-(4-Hydroxyphenyl)pyruvate => Homogentisate. 3-(4-Hydroxyphenyl)pyruvate + Oxygen <=> Homogentisate + CO2 (R02521, EC 1.13.11.27). Catalysed by 4-hydroxyphenylpyruvate dioxygenase: hppD (JWS08_11465).
- L-Cysteine => [Enzyme]-S-sulfanylcysteine. [Enzyme]-cysteine + L-Cysteine <=> [Enzyme]-S-sulfanylcysteine + L-Alanine (R07460, EC 2.8.1.7). Catalysed by cysteine desulfurase: JWS08_02050, JWS08_03360, nifS (JWS08_14985).
- Octanoic acid => [Lipoyl-carrier protein E2]-N6-octanoyl-L-lysine. ATP + Octanoic acid + Lipoyl-carrier protein E2 <=> [Lipoyl-carrier protein E2]-N6-octanoyl-L-lysine + AMP + Diphosphate (R12429, EC 6.3.1.20). Catalysed by lipoate---protein ligase: JWS08_16305.
- THF-polyglutamate <=> THF-polyglutamate. ATP + THF-polyglutamate(n) + L-Glutamate <=> ADP + Orthophosphate + THF-polyglutamate(n+1) (R04241, EC 6.3.2.17). Catalysed by dihydrofolate synthase / folylpolyglutamate synthase: JWS08_13345.

[Other genes on the map]
- folK (JWS08_13150): 2-amino-4-hydroxy-6-hydroxymethyldihydropteridine diphosphokinase [K00950; EC 2.7.6.3]

This pathway is Biosynthesis of cofactors - Phormidium sp. PBR-2020.
KEGG pathway phor01240

[Modules complete in this genome]
- Tocopherol/tocotorienol biosynthesis, homogentisate + phytyl/geranylgeranyl-PP => tocopherol/tocotorienol (M00112)
- Adenine ribonucleotide biosynthesis, IMP => ADP,ATP (M00049)
- Pyrimidine ribonucleotide biosynthesis, UMP => UDP/UTP,CDP/CTP (M00052)
- NAD biosynthesis, aspartate => quinolinate => NAD (M00115)
- Pantothenate biosynthesis, valine/L-aspartate => pantothenate (M00119)
- Coenzyme A biosynthesis, pantothenate => CoA (M00120)
- Heme biosynthesis, plants and bacteria, glutamate => heme (M00121)
- Lipoic acid biosynthesis, plants and bacteria, octanoyl-ACP => dihydrolipoyl-E2/H (M00881)
- Molybdenum cofactor biosynthesis, GTP => molybdenum cofactor (M00880)
- Biotin biosynthesis, BioU pathway, pimeloyl-ACP/CoA => biotin (M00950)
